700447 (SBRG/Pseudomonas_putida_GEMs): Transport, Outer Membrane Porin
Organism: an organism or community that the file does not name
152 reactions and 20 genes.
The model file names no subsystems; reactions are grouped by the subsystem or pathway that their identifiers have in BiGG, VMH, KEGG or MetaCyc, so a group may be only a fragment of its pathway.

1. meso 2 6 Diaminoheptanedioate transport via diffusion extracellular to periplasm (26DAHtex)
   Meso-2,6-Diaminoheptanedioate [extracellular space] <-> Meso-2,6-Diaminoheptanedioate [compartment p]

2. 4 aminobutyrate transport via diffusion extracellular to periplasm (ABUTtex)
   4-Aminobutanoate [extracellular space] <-> 4-Aminobutanoate [compartment p]

3. acetoacetate transport via diffusion extracellular to periplasm (ACACtex)
   Acetoacetate [extracellular space] -> Acetoacetate [compartment p] Closed in the default model.

4. acetaldehyde transport via diffusion extracellular to periplasm (ACALDtex)
   Acetaldehyde [extracellular space] <-> Acetaldehyde [compartment p]

5. O Acetyl L serine transport via diffusion extracellular to periplasm (ACSERtex)
   O-Acetyl-L-serine [extracellular space] <-> O-Acetyl-L-serine [compartment p]

6. Acetate transport via diffusion extracellular to periplasm (ACtex)
   Acetate [extracellular space] <-> Acetate [compartment p]

7. adenine transport via diffusion extracellular to periplasm (ADEtex)
   Adenine [extracellular space] <-> Adenine [compartment p]

8. agmatine transport via diffusion extracellular to periplasm (AGMtex)
   Agmatine [extracellular space] <-> Agmatine [compartment p]

9. alpha ketoglutarate transport via diffusion extracellular to periplasm (AKGtex)
   2-Oxoglutarate [extracellular space] <-> 2-Oxoglutarate [compartment p]

10. D alanyl D alanine DalaDala transport via diffusion extracellular to periplasm (ALAALAtex)
   D-Alanyl-D-alanine [extracellular space] <-> D-Alanyl-D-alanine [compartment p]
   Genes: PP_0883

11. L alanine transport via diffusion extracellular to periplasm (ALAtex)
   L-Alanine [extracellular space] <-> L-Alanine [compartment p]

12. allantoin transport via diffusion extracellular to periplasm (ALLTNtex)
   Allantoin [extracellular space] <-> Allantoin [compartment p]

13. L asparagine transport via diffusion extracellular to periplasm (ASNtex)
   L-Asparagine [extracellular space] <-> L-Asparagine [compartment p]

14. arsenite transport via diffusion extracellular to periplasm (ASO3tex)
   Arsenite [extracellular space] <-> Arsenite [compartment p]

15. L aspartate transport via diffusion extracellular to periplasm (ASPtex)
   L-Aspartate [extracellular space] <-> L-Aspartate [compartment p]

16. beta alanine transport via diffusion extracellular to periplasm (BALAtex)
   Beta-Alanine [extracellular space] <-> Beta-Alanine [compartment p]

17. Biotin transport via diffusion extracellular to periplasm (BTNtex)
   Biotin [extracellular space] <-> Biotin [compartment p]

18. butanesulfonate transport via diffusion extracellular to periplasm (BUTSO3tex)
   Butanesulfonate [extracellular space] <-> Butanesulfonate [compartment p]
   Genes: PP_0234

19. calcium Ca2 transport via diffusion extracellular to periplasm (CA2tex), EC 3.6.3.8
   Calcium [extracellular space] <-> Calcium [compartment p]

20. cadmium Cd2 transport via diffusion extracellular to periplasm (CD2tex)
   Cadmium [extracellular space] <-> Cadmium [compartment p]

21. L Cysteinylglycine transport via diffusion extracellular to periplasm (CGLYtex)
   Cys Gly [extracellular space] <-> Cys Gly [compartment p]
   Genes: PP_0883

22. choline transport via diffusion extracellular to periplasm (CHLtex)
   Choline [extracellular space] <-> Choline [compartment p]

23. chloride Cl 1 transport via diffusion extracellular to periplasm (CLtex)
   Chloride [extracellular space] <-> Chloride [compartment p]

24. Chloramphenicol transport via diffusion extracellular to periplasm (CMtex)
   Chloramphenicol [extracellular space] <-> Chloramphenicol [compartment p]

25. CO2 transport via diffusion extracellular to periplasm (CO2tex)
   CO2 [extracellular space] <-> CO2 [compartment p]
   Genes: PP_s0001

26. cobalt Co2 transport via diffusion extracellular to periplasm (COBALT2tex)
   Co2+ [extracellular space] <-> Co2+ [compartment p]

27. L carnitine transport via diffusion extracellular to periplasm (CRNtex)
   L-Carnitine [extracellular space] <-> L-Carnitine [compartment p]

28. cytosine transport via diffusion extracellular to periplasm (CSNtex)
   Cytosine [extracellular space] <-> Cytosine [compartment p]

29. copper Cu2 transport via diffusion extracellular to periplasm (CU2tex)
   Copper [extracellular space] <-> Copper [compartment p]

30. copper Cu1 transport via diffusion extracellular to periplasm (CUtex)
   Cu+ [extracellular space] <-> Cu+ [compartment p]

31. Cyanide transport via diffusion extracellular to periplasm (CYANtex)
   Hydrogen cyanide [extracellular space] <-> Hydrogen cyanide [compartment p]

32. D cysteine transport via diffusion extracellular to periplasm (CYSDtex)
   D-Cysteine [extracellular space] <-> D-Cysteine [compartment p]

33. L cysteine transport via diffusion extracellular to periplasm (CYStex)
   L-Cysteine [extracellular space] <-> L-Cysteine [compartment p]

34. D Alanine transport via diffusion extracellular to periplasm (DALAtex)
   D-Alanine [extracellular space] <-> D-Alanine [compartment p]

35. 1 5 Diaminopentane transport via diffusion extracellular to periplasm (DAPtex)
   1,5-Diaminopentane [extracellular space] <-> 1,5-Diaminopentane [compartment p]

36. Decanoate transport via diffusion extracellular to periplasm (DCAtex)
   Decanoate (n-C10:0) [extracellular space] <-> Decanoate (n-C10:0) [compartment p]
   Genes: PP_1689

37. dopamine transport via diffusion extracellular to periplasm (DOPAtex)
   Dopamine [extracellular space] <-> Dopamine [compartment p]

38. D serine transport via diffusion extracellular to periplasm (DSERtex)
   D-Serine [extracellular space] <-> D-Serine [compartment p]

39. D lactate transport via diffusion extracellular to periplasm (D_LACtex)
   D-Lactate [extracellular space] <-> D-Lactate [compartment p]

40. ethanolamine transport via diffusion extracellular (ETHAtex)
   Ethanolamine [extracellular space] <-> Ethanolamine [compartment p]

41. ethanesulfonate transport via diffusion extracellular to periplasm (ETHSO3tex)
   Ethanesulfonate [extracellular space] <-> Ethanesulfonate [compartment p]
   Genes: PP_0234

42. ethanol transport via diffusion extracellular to periplasm (ETOHtex)
   Ethanol [extracellular space] <-> Ethanol [compartment p]

43. formaldehyde transport via diffusion extracellular to periplasm (FALDtex)
   Formaldehyde [extracellular space] <-> Formaldehyde [compartment p]

44. iron II transport via diffusion extracellular to periplasm (FE2tex)
   Fe2+ [extracellular space] <-> Fe2+ [compartment p]

45. formate transport via diffusion extracellular to periplasm (FORtex)
   Formate [extracellular space] <-> Formate [compartment p]

46. D fructose transport via diffusion extracellular to periplasm (FRUtex)
   D-Fructose [extracellular space] <-> D-Fructose [compartment p]
   Genes: PP_1445 or PP_3570

47. Fumarate transport via diffusion extracellular to periplasm (FUMtex)
   Fumarate [extracellular space] <-> Fumarate [compartment p]

48. D galactarte transport via diffusion extracellular to periplasm (GALCTtex)
   D-Galactarate [extracellular space] <-> D-Galactarate [compartment p]

49. D glucarate transport via diffusion extracellular to periplasm (GLCRtex)
   D-Glucarate [extracellular space] <-> D-Glucarate [compartment p]

50. glucose transport via diffusion extracellular to periplasm (GLCtex)
   D-Glucose [extracellular space] <-> D-Glucose [compartment p]
   Genes: PP_1445 or PP_3570

51. L glutamine transport via diffusion extracellular to periplasm (GLNtex)
   L-Glutamine [extracellular space] <-> L-Glutamine [compartment p]
   Genes: PP_0883

52. L glutamate transport via diffusion extracellular to periplasm (GLUtex)
   L-Glutamate [extracellular space] <-> L-Glutamate [compartment p]
   Genes: PP_0883

53. Glyceraldehyde transport via diffusion extracellular to periplasm (GLYALDtex)
   D-Glyceraldehyde [extracellular space] <-> D-Glyceraldehyde [compartment p]

54. Glycine betaine transport via diffusion extracellular to periplasm (GLYBtex)
   Glycine betaine [extracellular space] <-> Glycine betaine [compartment p]

55. D glycerate transport via diffusion extracellular to periplasm (GLYCAtex)
   (R)-Glycerate [extracellular space] <-> (R)-Glycerate [compartment p]

56. glycolate transport via diffusion extracellular to periplasm (GLYCLTtex)
   Glycolate [extracellular space] <-> Glycolate [compartment p]

57. glycerol transport via diffusion extracellular to periplasm (GLYCtex)
   Glycerol [extracellular space] <-> Glycerol [compartment p]
   Genes: PP_1445

58. Glycine transport via diffusion extracellular to periplasm (GLYtex)
   Glycine [extracellular space] -> Glycine [compartment p]
   Genes: PP_0883 Closed in the default model.

59. hydrogen peroxide transport via diffusion external (H2O2tex)
   Hydrogen peroxide [extracellular space] <-> Hydrogen peroxide [compartment p]
   Genes: PP_s0001

60. H2O transport via diffusion extracellular to periplasm (H2Otex)
   H2O [extracellular space] <-> H2O [compartment p]
   Genes: PP_s0001

61. h2s transport via diffusion extracellular to periplasm (H2Stex)
   Hydrogen sulfide [extracellular space] <-> Hydrogen sulfide [compartment p]

62. mercury Hg2 transport via diffusion extracellular to periplasm (HG2tex)
   Mercury charged 2 [extracellular space] <-> Mercury charged 2 [compartment p]

63. L homoserine transport via diffusion extracellular to periplasm (HOMtex)
   L-Homoserine [extracellular space] -> L-Homoserine [compartment p] Closed in the default model.

64. Hexanoate transport via diffusion extracellular to periplasm (HXAtex)
   Hexanoate (n-C6:0) [extracellular space] -> Hexanoate (n-C6:0) [compartment p]
   Genes: PP_1689

65. Hypoxanthine transport via diffusion extracellular to periplasm (HYXNtex)
   Hypoxanthine [extracellular space] <-> Hypoxanthine [compartment p]

66. proton transport via diffusion extracellular to periplasm (Htex)
   H+ [extracellular space] <-> H+ [compartment p]

67. L isoleucine transport via diffusion extracellular to periplasm (ILEtex)
   L-Isoleucine [extracellular space] <-> L-Isoleucine [compartment p]

68. Indole transport via diffusion extracellular to periplasm (INDOLEtex)
   Indole [extracellular space] <-> Indole [compartment p]

69. isethionate transport via diffusion extracellular to periplasm (ISETACtex)
   Isethionic acid [extracellular space] <-> Isethionic acid [compartment p]
   Genes: PP_0234

70. potassium transport via diffusion extracellular to periplasm (Ktex)
   Potassium [extracellular space] <-> Potassium [compartment p]

71. L alanyl L glutamate transport via diffusion extracellular to periplasm (LALALGLUtex)
   L-alanine-L-glutamate [extracellular space] <-> L-alanine-L-glutamate [compartment p]
   Genes: PP_0883

72. L leucine transport via diffusion extracellular to periplasm (LEUtex)
   L-Leucine [extracellular space] <-> L-Leucine [compartment p]

73. L lactate transport via diffusion extracellular to periplasm (L_LACtex)
   L-Lactate [extracellular space] <-> L-Lactate [compartment p]

74. D Malate transport via diffusion extracellular to periplasm (MALDtex)
   D-Malate [extracellular space] <-> D-Malate [compartment p]

75. Malate transport via diffusion extracellular to periplasm (MALtex)
   L-Malate [extracellular space] <-> L-Malate [compartment p]

76. D mannose transport via diffusion extracellular to periplasm (MANtex)
   D-Mannose [extracellular space] <-> D-Mannose [compartment p]

77. Methanol transport via diffusion extracellular to periplasm (MEOHtex)
   Methanol [extracellular space] <-> Methanol [compartment p]
   Genes: PP_s0001

78. L methionine transport via diffusion extracellular to periplasm (METtex)
   L-Methionine [extracellular space] <-> L-Methionine [compartment p]

79. magnesium Mg2 transport via diffusion extracellular to periplasm (MG2tex)
   Magnesium [extracellular space] <-> Magnesium [compartment p]

80. S methyl L methionine transport via diffusion extracellular to periplasm (MMETtex)
   S-Methyl-L-methionine [extracellular space] <-> S-Methyl-L-methionine [compartment p]

81. Manganese Mn2 transport via diffusion extracellular to periplasm (MNtex)
   Manganese [extracellular space] <-> Manganese [compartment p]

82. molybdate transport via diffusion extracellular to periplasm (MOBDtex)
   Molybdate [extracellular space] <-> Molybdate [compartment p]

83. methanesulfonate transport via diffusion extracellular to periplasm (MSO3tex)
   Methanesulfonate [extracellular space] <-> Methanesulfonate [compartment p]
   Genes: PP_0234

84. sodium transport via diffusion extracellular to periplasm (NAtex)
   Sodium [extracellular space] <-> Sodium [compartment p]

85. ammonia transport via diffusion extracellular to periplasm (NH4tex)
   Ammonium [extracellular space] <-> Ammonium [compartment p]

86. nickel transport via diffusion extracellular to periplasm (NI2tex)
   Nickel [extracellular space] <-> Nickel [compartment p]

87. nitrite transport via diffusion extracellular to periplasm (NO2tex)
   Nitrite [extracellular space] <-> Nitrite [compartment p]

88. nitrate transport via diffusion extracellular to periplasm (NO3tex)
   Nitrate [extracellular space] <-> Nitrate [compartment p]

89. nitric oxide transport via diffusion extracellular to periplasm (NOtex)
   Nitric oxide [extracellular space] <-> Nitric oxide [compartment p]

90. oxygen transport via diffusion extracellular to periplasm (O2tex)
   O2 [extracellular space] <-> O2 [compartment p]
   Genes: PP_s0001

91. oxaloacetate transport extracellular (OAAtex), EC 5.3.2.2
   Oxaloacetate [extracellular space] <-> Oxaloacetate [compartment p]

92. Octanoate transport via diffusion extracellular to periplasm (OCTAtex)
   Octanoate (n-C8:0) [extracellular space] -> Octanoate (n-C8:0) [compartment p]
   Genes: PP_1689

93. ornithine transport via diffusion extracellular to periplasm (ORNtex)
   Ornithine [extracellular space] <-> Ornithine [compartment p]

94. Orotate transport via diffusion extracellular to periplasm (OROTtex)
   Orotate [extracellular space] <-> Orotate [compartment p]

95. phenethylacetaldehyde transport via diffusion extracellular to periplasm (PACALDtex)
   Phenylacetaldehyde [extracellular space] <-> Phenylacetaldehyde [compartment p]

96. phenethylamine transport via diffusion extracellular to periplasm (PEAMNtex)
   Phenethylamine [extracellular space] <-> Phenethylamine [compartment p]

97. L phenylalanine transport via diffusion extracellular to periplasm (PHEtex)
   L-Phenylalanine [extracellular space] <-> L-Phenylalanine [compartment p]

98. Pantothenate transport via diffusion extracellular to periplasm (PNTOtex)
   (R)-Pantothenate [extracellular space] <-> (R)-Pantothenate [compartment p]

99. propionate transport via diffusion (PPAtex)
   Propionate (n-C3:0) [extracellular space] <-> Propionate (n-C3:0) [compartment p]

100. L Prolinylglycine transport via diffusion extracellular to periplasm (PROGLYtex)
   L-Prolinylglycine [extracellular space] <-> L-Prolinylglycine [compartment p]
   Genes: PP_0883

101. L proline transport via diffusion extracellular to periplasm (PROtex)
   L-Proline [extracellular space] <-> L-Proline [compartment p]
   Genes: PP_5250

102. putrescine transport via diffusion extracellular to periplasm (PTRCtex)
   Putrescine [extracellular space] <-> Putrescine [compartment p]

103. pyridoxamine transport via diffusion extracellular (PYDAMtex)
   Pyridoxamine [extracellular space] <-> Pyridoxamine [compartment p]

104. pyruvate transport via diffusion extracellular to periplasm (PYRtex)
   Pyruvate [extracellular space] <-> Pyruvate [compartment p]

105. ribose transport via diffusion extracellular to periplasm (RIBtex)
   D-Ribose [extracellular space] <-> D-Ribose [compartment p]

106. selenate transport via diffusion extracellular to periplasm (SELtex)
   Selenate [extracellular space] <-> Selenate [compartment p]

107. L serine transport via diffusion extracellular to periplasm (SERtex)
   L-Serine [extracellular space] <-> L-Serine [compartment p]

108. shikimate transport via diffusion extracellular to periplasm (SKMtex)
   Shikimate [extracellular space] <-> Shikimate [compartment p]

109. SO2 transport via diffusion extracellular to periplasm (SO2tex)
   Sulfur dioxide [extracellular space] <-> Sulfur dioxide [compartment p]

110. sulfite transport via diffusion extracellular to periplasm (SO3tex)
   Sulfite [extracellular space] <-> Sulfite [compartment p]

111. sulfate transport via diffusion extracellular to periplasm (SO4tex)
   Sulfate [extracellular space] <-> Sulfate [compartment p]

112. spermidine transport via diffusion extracellular to periplasm (SPMDtex)
   Spermidine [extracellular space] <-> Spermidine [compartment p]

113. succinate transport via diffusion extracellular to periplasm (SUCCtex)
   Succinate [extracellular space] <-> Succinate [compartment p]

114. sulfoaceate transport via diffusion extracellular to periplasm (SULFACtex)
   Sulfoacetate [extracellular space] <-> Sulfoacetate [compartment p]
   Genes: PP_0234

115. taurine transport via diffusion extracellular to periplasm (TAURtex)
   Taurine [extracellular space] <-> Taurine [compartment p]
   Genes: PP_0234

116. Thiocyanate transport via diffusion extracellular to periplasm (TCYNTtex)
   Thiocyanate [extracellular space] <-> Thiocyanate [compartment p]

117. L threonine transport via diffusion extracellular to periplasm (THRtex)
   L-Threonine [extracellular space] -> L-Threonine [compartment p] Closed in the default model.

118. thymine transport via diffusion extracellular to periplasm (THYMtex)
   Thymine [extracellular space] <-> Thymine [compartment p]

119. L tryptophan transport via diffusion extracellular to periplasm (TRPtex)
   L-Tryptophan [extracellular space] <-> L-Tryptophan [compartment p]

120. thiosulfate transport via diffusion extracellular to periplasm (TSULtex)
   Thiosulfate [extracellular space] <-> Thiosulfate [compartment p]

121. Tetracycline transport via diffusion extracellular to periplasm (TTRCYCtex)
   Tetracycline [extracellular space] <-> Tetracycline [compartment p]

122. tungstate transport via diffusion extracellular to periplasm (TUNGStex)
   Tungstate [extracellular space] <-> Tungstate [compartment p]

123. uracil transport via diffusion extracellular to periplasm (URAtex)
   Uracil [extracellular space] <-> Uracil [compartment p]

124. Urea transport via diffusion extracellular to periplasm (UREAtex)
   Urea [extracellular space] <-> Urea [compartment p]

125. L valine transport via diffusion extracellular to periplasm (VALtex)
   L-Valine [extracellular space] <-> L-Valine [compartment p]

126. xanthine transport via diffusion extracellular to periplasm (XANtex)
   Xanthine [extracellular space] <-> Xanthine [compartment p]

127. zinc Zn2 transport via diffusion extracellular to periplasm (Zn2tex)
   Zinc [extracellular space] <-> Zinc [compartment p]

128. D Tagatose transport via diffusion extracellular to periplasm (TAGtex)
   D-Tagatose [extracellular space] -> D-Tagatose [compartment p]
   Genes: PhoE or OmpF or OmpN or OmpC Closed in the default model.

129. (R)-Propane-1,2-diol transport via diffusion (extracellular to periplasm) (12PPDRtex)
   (R)-Propane-1,2-diol [extracellular space] <-> (R)-Propane-1,2-diol [compartment p]
   Genes: phoE or ompF or ompN or ompC

130. N-Acetyl-D-glucosamine transport via diffusion (extracellular to periplasm) (ACGAtex)
   N-Acetyl-D-glucosamine [extracellular space] -> N-Acetyl-D-glucosamine [compartment p]
   Genes: phoE or ompF or ompN or ompC Closed in the default model.

131. N-acetyl-D-mannosamine transport via diffusion (extracellular to periplasm) (ACMANAtex)
   N-Acetyl-D-mannosamine [extracellular space] -> N-Acetyl-D-mannosamine [compartment p]
   Genes: ompC or phoE or ompF or ompN Closed in the default model.

132. Allose transport via diffusion (extracellular to periplasm) (ALLtex)
   D-Allose [extracellular space] -> D-Allose [compartment p]
   Genes: ompF or phoE or ompN or ompC Closed in the default model.

133. Butyrate transport via diffusion (extracellular to periplasm) (BUTtex)
   Butyrate (n-C4:0) [extracellular space] <-> Butyrate (n-C4:0) [compartment p]
   Genes: phoE or ompF or ompN or ompC

134. Dihydroxyacetone transport via diffusion (extracellular to periplasm) (DHAtex)
   Dihydroxyacetone [extracellular space] <-> Dihydroxyacetone [compartment p]
   Genes: phoE or ompF or ompN or ompC

135. L-fucose transport via diffusion (extracellular to periplasm) (FUCtex)
   L-Fucose [extracellular space] -> L-Fucose [compartment p]
   Genes: phoE or ompF or ompN or ompC Closed in the default model.

136. D-galactose transport via diffusion (extracellular to periplasm) (GALtex)
   D-Galactose [extracellular space] <-> D-Galactose [compartment p]
   Genes: phoE or ompF or ompN or ompC

137. Galactitol transport via diffusion (extracellular to periplasm) (GALTtex)
   Galactitol [extracellular space] -> Galactitol [compartment p]
   Genes: phoE or ompF or ompN or ompC Closed in the default model.

138. D-glucosamine transport via diffusion (extracellular to periplasm) (GAMtex)
   D-Glucosamine [extracellular space] <-> D-Glucosamine [compartment p]
   Genes: phoE or ompF or ompN or ompC

139. Glycerol-3-phosphate transport via diffusion (extracellular to periplasm) (GLYC3Ptex)
   Glycerol 3-phosphate [extracellular space] -> Glycerol 3-phosphate [compartment p]
   Genes: phoE or ompF or ompN or ompC Closed in the default model.

140. L-Lyxose transport via diffusion (extracellular to periplasm) (LYXtex)
   L-Lyxose [extracellular space] <-> L-Lyxose [compartment p]
   Genes: phoE or ompF or ompN or ompC

141. Mannitol transport via diffusion (extracellular to periplasm) (MNLtex)
   D-Mannitol [extracellular space] <-> D-Mannitol [compartment p]
   Genes: ompN or ompC or phoE or ompF

142. D-sorbitol transport via diffusion (extracellular to periplasm) (SBTtex)
   D-Sorbitol [extracellular space] -> D-Sorbitol [compartment p]
   Genes: phoE or ompF or ompN or ompC Closed in the default model.

143. Tartrate transport via diffusion (extracellular to periplasm) (TARTRtex)
   L-tartrate [extracellular space] <-> L-tartrate [compartment p]
   Genes: phoE or ompF or ompN or ompC

144. Tyramine transport via diffusion (extracellular to periplasm) (TYMtex)
   Tyramine [extracellular space] <-> Tyramine [compartment p]
   Genes: phoE or ompF or ompN or ompC

145. 4-hydroxyphenylacetaldehyde transport via diffusion (extracellular to periplasm) (4HOXPACDtex)
   4-Hydroxyphenylacetaldehyde [extracellular space] <-> 4-Hydroxyphenylacetaldehyde [compartment p]
   Genes: phoE or ompF or ompN or ompC

146. phosphate transport via diffusion extracellular to periplasm (PItex)
   Phosphate [extracellular space] <-> Phosphate [compartment p]
   Genes: oprP

147. citrate transport via diffusion extracellular to periplasm (CITtex)
   Citrate [extracellular space] <-> Citrate [compartment p]
   Genes: opdH or PP_2058

148. L histidine transport via diffusion extracellular to periplasm (HIStex)
   L-Histidine [extracellular space] <-> L-Histidine [compartment p]
   Genes: opdC

149. D galacturonate transport via diffusion extracellular to periplasm (GALURtex)
   D-Galacturonate [extracellular space] <-> D-Galacturonate [compartment p]
   Genes: galP-I

150. D gluconate transport via diffusion extracellular to periplasm (GLCNtex)
   D-Gluconate [extracellular space] <-> D-Gluconate [compartment p]
   Genes: galP-I

151. D glucuronat transport via diffusion extracellular to periplasm (GLCURtex)
   D-Glucuronate [extracellular space] <-> D-Glucuronate [compartment p]
   Genes: galP-I

152. L-arabinose transport via diffusion (extracellular to periplasm) (ARBtex)
   L-Arabinose [extracellular space] -> L-Arabinose [compartment p]

Genes: PP_0883, PP_0234, PP_s0001, PP_1689, PP_1445, PP_3570, PP_5250, PhoE, OmpF, OmpN, OmpC, phoE, ompF, ompN, ompC, oprP, opdH, PP_2058, opdC, galP-I